Pathway: Chloroalkane and chloroalkene degradation - Clostridium kluyveri NBRC 12016
KEGG pathway ckr00625
Organism: Clostridium kluyveri NBRC 12016 (Prokaryotes > Bacteria > Clostridia > Clostridium)
Projected from a reference pathway through KEGG orthologs, so not all of it need apply to this organism.
Class: Metabolism > Xenobiotics biodegradation and metabolism

Reactions
- Chloroacetaldehyde => Chloroacetic acid. Chloroacetaldehyde + NAD+ + H2O <=> Chloroacetic acid + NADH + H+ (R05286, EC 1.2.1.3). Catalysed by aldehyde dehydrogenase (NAD+): CKR_1943.
- trans-3-Chloro-2-propene-1-ol => trans-3-Chloroallyl aldehyde. trans-3-Chloro-2-propene-1-ol + NAD+ <=> trans-3-Chloroallyl aldehyde + NADH + H+ (R05233, EC 1.1.1.1). Catalysed by acetaldehyde dehydrogenase / alcohol dehydrogenase: CKR_1499, CKR_0980; alcohol dehydrogenase: CKR_0970, CKR_3030, CKR_2631, CKR_2650, CKR_2624.
- trans-3-Chloroallyl aldehyde => trans-3-Chloroacrylic acid. trans-3-Chloroallyl aldehyde + H2O <=> trans-3-Chloroacrylic acid + 2 H+ (R05237, EC 1.2.1.3). Catalysed by aldehyde dehydrogenase (NAD+): CKR_1943.
- cis-3-Chloro-2-propene-1-ol => cis-3-Chloroallyl aldehyde. cis-3-Chloro-2-propene-1-ol + NAD+ <=> cis-3-Chloroallyl aldehyde + NADH + H+ (R05234, EC 1.1.1.1). Catalysed by acetaldehyde dehydrogenase / alcohol dehydrogenase: CKR_1499, CKR_0980; alcohol dehydrogenase: CKR_0970, CKR_3030, CKR_2631, CKR_2650, CKR_2624.
- cis-3-Chloroallyl aldehyde => cis-3-Chloroacrylic acid. cis-3-Chloroallyl aldehyde + H2O <=> cis-3-Chloroacrylic acid + 2 H+ (R05238, EC 1.2.1.3). Catalysed by aldehyde dehydrogenase (NAD+): CKR_1943.
- Acetylene => Ethylene. Acetylene + Reduced ferredoxin + 2 H+ + ATP + H2O <=> Ethylene + Oxidized ferredoxin + ADP + Orthophosphate (R05496, EC 1.18.6.1). Catalysed by nitrogenase delta subunit: CKR_0321; nitrogenase molybdenum-iron protein alpha chain: CKR_0741, CKR_0320, CKR_0938, CKR_0946, CKR_0947, CKR_2723, CKR_0464; nitrogenase iron protein NifH: CKR_0937, CKR_0949, CKR_2175, CKR_2726; nitrogenase molybdenum-iron protein beta chain: CKR_0322, CKR_2722, CKR_0742, CKR_0939, CKR_0948, CKR_0952, CKR_3242.
